A KEGG organism pathway
Organism: Vibrio vulnificus 93U204 (Prokaryotes > Bacteria > other Gammaproteobacteria > Vibrio) (part 2 of 2)
The steps and any description are KEGG's general ones. This genome's genes are matched to them by orthology.

## Reaction sequence 10
1. L-Glutamine => Carbamoyl phosphate. 2 ATP + L-Glutamine + HCO3- + H2O <=> 2 ADP + Orthophosphate + L-Glutamate + Carbamoyl phosphate (R00575, EC 6.3.5.5). Catalysed by carbamoyl-phosphate synthase large subunit: carB (VV93_v1c05680); carbamoyl-phosphate synthase small subunit: carA (VV93_v1c05670).
2. Carbamoyl phosphate => N-Carbamoyl-L-aspartate. Carbamoyl phosphate + L-Aspartate <=> Orthophosphate + N-Carbamoyl-L-aspartate (R01397, EC 2.1.3.2). Catalysed by aspartate carbamoyltransferase catalytic subunit: pyrB (VV93_v1c26430); aspartate carbamoyltransferase regulatory subunit: VV93_v1c26440.
3. N-Carbamoyl-L-aspartate => (S)-Dihydroorotate. (S)-Dihydroorotate + H2O <=> N-Carbamoyl-L-aspartate (R01993, EC 3.5.2.3). Catalysed by dihydroorotase: VV93_v1c33940.
4. (S)-Dihydroorotate => Orotate. (S)-Dihydroorotate + Quinone <=> Orotate + Hydroquinone (R01868, EC 1.3.5.2). Catalysed by dihydroorotate dehydrogenase: VV93_v1c15270.
5. Orotate + 5-Phospho-alpha-D-ribose 1-diphosphate => Orotidine 5'-phosphate. Orotidine 5'-phosphate + Diphosphate <=> Orotate + 5-Phospho-alpha-D-ribose 1-diphosphate (R01870, EC 2.4.2.10). Catalysed by orotate phosphoribosyltransferase: pyrE (VV93_v1c02720).
6. Orotidine 5'-phosphate => UMP. Orotidine 5'-phosphate <=> UMP + CO2 (R00965, EC 4.1.1.23). Catalysed by orotidine-5'-phosphate decarboxylase: VV93_v1c12200.

## Reaction sequence 11
1. UMP <=> UDP. ATP + UMP <=> ADP + UDP (R00158, EC 2.7.4.22). Catalysed by uridylate kinase: pyrH (VV93_v1c22740).
2. UDP <=> UTP. ATP + UDP <=> ADP + UTP (R00156, EC 2.7.4.6). Catalysed by nucleoside-diphosphate kinase: ndk (VV93_v1c07090).
3. UTP => CTP. ATP + UTP + Ammonia <=> ADP + Orthophosphate + CTP (R00571, EC 6.3.4.2). Catalysed by CTP synthase: pyrG (VV93_v1c25280). Alternatively: ATP + UTP + L-Glutamine + H2O <=> ADP + Orthophosphate + CTP + L-Glutamate (R00573, EC 6.3.4.2). Catalysed by CTP synthase: pyrG.
4. CTP <=> CDP. ATP + CDP <=> ADP + CTP (R00570, EC 2.7.4.6). Catalysed by nucleoside-diphosphate kinase: ndk.

## Reaction sequence 12
1. L-Aspartate => Iminoaspartate. L-Aspartate + Oxygen <=> Iminoaspartate + Hydrogen peroxide (R00481, EC 1.4.3.16). Catalysed by L-aspartate oxidase: VV93_v1c25470.
2. Iminoaspartate => Quinolinate. Quinolinate + 2 H2O + Orthophosphate <=> Iminoaspartate + Glycerone phosphate (R04292, EC 2.5.1.72). Catalysed by quinolinate synthase: VV93_v1c19820.
3. Quinolinate => Nicotinate D-ribonucleotide. Nicotinate D-ribonucleotide + Diphosphate + CO2 <=> Quinolinate + 5-Phospho-alpha-D-ribose 1-diphosphate (R03348, EC 2.4.2.19). Catalysed by nicotinate-nucleotide pyrophosphorylase (carboxylating): VV93_v1c24880.
4. Nicotinate D-ribonucleotide => Deamino-NAD+. ATP + Nicotinate D-ribonucleotide <=> Diphosphate + Deamino-NAD+ (R03005, EC 2.7.7.18). Catalysed by nicotinate-nucleotide adenylyltransferase: VV93_v1c33970.
5. Deamino-NAD+ => NAD+. ATP + Deamino-NAD+ + Ammonia <=> AMP + Diphosphate + NAD+ (R00189, EC 6.3.1.5). Catalysed by NAD+ synthase: nadE (VV93_v1c33960).

## Reaction sequence 13
1. Pantothenate => D-4'-Phosphopantothenate. ATP + Pantothenate <=> ADP + D-4'-Phosphopantothenate (R03018, EC 2.7.1.33). Catalysed by type I pantothenate kinase: VV93_v1c28840.
2. D-4'-Phosphopantothenate => (R)-4'-Phosphopantothenoyl-L-cysteine. CTP + D-4'-Phosphopantothenate + L-Cysteine <=> CMP + Diphosphate + (R)-4'-Phosphopantothenoyl-L-cysteine (R04231, EC 6.3.2.5). Catalysed by phosphopantothenoylcysteine decarboxylase / phosphopantothenate---cysteine ligase: VV93_v1c02750.
3. (R)-4'-Phosphopantothenoyl-L-cysteine => Pantetheine 4'-phosphate. (R)-4'-Phosphopantothenoyl-L-cysteine <=> Pantetheine 4'-phosphate + CO2 (R03269, EC 4.1.1.36). Catalysed by phosphopantothenoylcysteine decarboxylase / phosphopantothenate---cysteine ligase: VV93_v1c02750.
4. Pantetheine 4'-phosphate => Dephospho-CoA. ATP + Pantetheine 4'-phosphate <=> Diphosphate + Dephospho-CoA (R03035, EC 2.7.7.3). Catalysed by pantetheine-phosphate adenylyltransferase: coaD (VV93_v1c02830).
5. Dephospho-CoA => CoA. ATP + Dephospho-CoA <=> ADP + CoA (R00130, EC 2.7.1.24). Catalysed by dephospho-CoA kinase: coaE (VV93_v1c24930).

## Reaction sequence 14
1. Pimeloyl-[acyl-carrier protein] => 8-Amino-7-oxononanoate. Pimeloyl-[acyl-carrier protein] + L-Alanine <=> 8-Amino-7-oxononanoate + Acyl-carrier protein + CO2 (R10124, EC 2.3.1.47). Catalysed by 8-amino-7-oxononanoate synthase: VV93_v1c12420.
2. New starting compound: Pimeloyl-CoA => 8-Amino-7-oxononanoate. Pimeloyl-CoA + L-Alanine <=> 8-Amino-7-oxononanoate + CoA + CO2 (R03210, EC 2.3.1.47). Catalysed by 8-amino-7-oxononanoate synthase: VV93_v1c12420.
3. 8-Amino-7-oxononanoate => 7,8-Diaminononanoate. S-Adenosyl-L-methionine + 8-Amino-7-oxononanoate <=> S-Adenosyl-4-methylthio-2-oxobutanoate + 7,8-Diaminononanoate (R03231, EC 2.6.1.62). Catalysed by adenosylmethionine---8-amino-7-oxononanoate aminotransferase: VV93_v1c12400.
4. 7,8-Diaminononanoate => Dethiobiotin. ATP + 7,8-Diaminononanoate + CO2 <=> ADP + Orthophosphate + Dethiobiotin (R03182, EC 6.3.3.3). Catalysed by dethiobiotin synthetase: bioD (VV93_v1c12440).
5. Dethiobiotin => Biotin. Dethiobiotin + Sulfur donor + 2 S-Adenosyl-L-methionine + 2 e- + 2 H+ <=> Biotin + 2 L-Methionine + 2 5'-Deoxyadenosine (R01078, EC 2.8.1.6). Catalysed by biotin synthase: VV93_v1c12410.

## Reaction sequence 15
1. GTP => (8S)-3',8-Cyclo-7,8-dihydroguanosine 5'-triphosphate. GTP + S-Adenosyl-L-methionine + Reduced acceptor <=> (8S)-3',8-Cyclo-7,8-dihydroguanosine 5'-triphosphate + 5'-Deoxyadenosine + L-Methionine + Acceptor (R09394, EC 4.1.99.22). Catalysed by GTP 3',8-cyclase: moaA (VV93_v1c11170).
2. (8S)-3',8-Cyclo-7,8-dihydroguanosine 5'-triphosphate => Precursor Z. (8S)-3',8-Cyclo-7,8-dihydroguanosine 5'-triphosphate + H2O <=> Precursor Z + Diphosphate (R11372, EC 4.6.1.17). Catalysed by cyclic pyranopterin monophosphate synthase: moaC (VV93_v1c11190).
3. Precursor Z => Molybdopterin. Precursor Z + 2 Thiocarboxy-[sulfur-carrier protein] <=> Molybdopterin + 2 Sulfur-carrier protein (R09395, EC 2.8.1.12). Catalysed by molybdopterin synthase catalytic subunit: moaE (VV93_v1c11210).
4. Molybdopterin => Adenylated molybdopterin. ATP + Molybdopterin <=> Diphosphate + Adenylated molybdopterin (R09726, EC 2.7.7.75). Catalysed by molybdopterin adenylyltransferase: moaB (VV93_v1c11180).
5. Adenylated molybdopterin => Molybdoenzyme molybdenum cofactor. Adenylated molybdopterin + Molybdate <=> Molybdoenzyme molybdenum cofactor + AMP + H2O (R09735, EC 2.10.1.1). Catalysed by molybdopterin molybdotransferase: VV93_v1c16090, moeA (VV93_v1c40330).

## Reaction sequence 16
1. IMP => N6-(1,2-Dicarboxyethyl)-AMP. GTP + IMP + L-Aspartate <=> GDP + Orthophosphate + N6-(1,2-Dicarboxyethyl)-AMP (R01135, EC 6.3.4.4). Catalysed by adenylosuccinate synthase: VV93_v1c27940, VV93_v1c41600.
2. N6-(1,2-Dicarboxyethyl)-AMP => AMP. N6-(1,2-Dicarboxyethyl)-AMP <=> Fumarate + AMP (R01083, EC 4.3.2.2). Catalysed by adenylosuccinate lyase: VV93_v1c12550.
3. AMP => ADP. ATP + AMP <=> 2 ADP (R00127, EC 2.7.4.3). Catalysed by adenylate kinase: adk (VV93_v1c09260).
4. ADP => ATP. ATP + NDP <=> ADP + Nucleoside triphosphate (R00331, EC 2.7.4.6). Catalysed by nucleoside-diphosphate kinase: ndk.

## Reaction sequence 17
1. Tetrahydrofolate => 5,10-Methylenetetrahydrofolate. 5,10-Methylenetetrahydrofolate + Glycine + H2O <=> Tetrahydrofolate + L-Serine (R00945, EC 2.1.2.1). Catalysed by glycine hydroxymethyltransferase: glyA (VV93_v1c08350), VV93_v1c36920.
2. 5,10-Methylenetetrahydrofolate <=> 5,10-Methenyltetrahydrofolate. 5,10-Methylenetetrahydrofolate + NADP+ <=> 5,10-Methenyltetrahydrofolate + NADPH (R01220, EC 1.5.1.5). Catalysed by methylenetetrahydrofolate dehydrogenase (NADP+) / methenyltetrahydrofolate cyclohydrolase: VV93_v1c20980.
3. 5,10-Methenyltetrahydrofolate <=> 10-Formyltetrahydrofolate. 5,10-Methenyltetrahydrofolate + H2O <=> 10-Formyltetrahydrofolate + H+ (R01655, EC 3.5.4.9). Catalysed by methylenetetrahydrofolate dehydrogenase (NADP+) / methenyltetrahydrofolate cyclohydrolase: VV93_v1c20980.
4. 10-Formyltetrahydrofolate => Tetrahydrofolate. Tetrahydrofolate + Formate + ATP <=> ADP + Orthophosphate + 10-Formyltetrahydrofolate (R00943, EC 6.3.4.3). Catalysed by formate--tetrahydrofolate ligase: VV93_v1c37180.

## Reaction sequence 18
1. Octanoyl-[acp] => [Lipoyl-carrier protein E2]-N6-octanoyl-L-lysine. Octanoyl-[acp] + Lipoyl-carrier protein E2 <=> [Lipoyl-carrier protein E2]-N6-octanoyl-L-lysine + Acyl-carrier protein (R12427, EC 2.3.1.181). Catalysed by lipoyl(octanoyl) transferase: lipB (VV93_v1c08380).
2. [Lipoyl-carrier protein E2]-N6-octanoyl-L-lysine => Enzyme N6-(dihydrolipoyl)lysine. [Lipoyl-carrier protein E2]-N6-octanoyl-L-lysine + [Fe-S] cluster scaffold protein carrying a [4Fe-4S]2+ cluster + 2 S-Adenosyl-L-methionine + 2 Reduced [2Fe-2S] ferredoxin + 8 H+ <=> Enzyme N6-(dihydrolipoyl)lysine + [Fe-S] cluster scaffold protein + 2 Hydrogen sulfide + 4 Fe2+ + 2 L-Methionine + 2 5'-Deoxyadenosine + 2 Oxidized [2Fe-2S] ferredoxin (R12423, EC 2.8.1.8). Catalysed by lipoyl synthase: VV93_v1c08370.
3. From the substrate of step 1: Octanoyl-[acp] => [Glycine cleavage system H]-N6-octanoyl-L-lysine. Octanoyl-[acp] + Glycine cleavage system H <=> [Glycine cleavage system H]-N6-octanoyl-L-lysine + Acyl-carrier protein (R12428, EC 2.3.1.181). Catalysed by lipoyl(octanoyl) transferase: lipB.
4. [Glycine cleavage system H]-N6-octanoyl-L-lysine => Dihydrolipoylprotein. [Glycine cleavage system H]-N6-octanoyl-L-lysine + [Fe-S] cluster scaffold protein carrying a [4Fe-4S]2+ cluster + 2 S-Adenosyl-L-methionine + 2 Reduced [2Fe-2S] ferredoxin + 8 H+ <=> Dihydrolipoylprotein + [Fe-S] cluster scaffold protein + 2 Hydrogen sulfide + 4 Fe2+ + 2 L-Methionine + 2 5'-Deoxyadenosine + 2 Oxidized [2Fe-2S] ferredoxin (R12424, EC 2.8.1.8). Catalysed by lipoyl synthase: VV93_v1c08370.

## Reaction sequence 19
1. L-Glutamate => gamma-L-Glutamyl-L-cysteine. ATP + L-Glutamate + L-Cysteine <=> ADP + Orthophosphate + gamma-L-Glutamyl-L-cysteine (R00894, EC 6.3.2.2). Catalysed by glutamate---cysteine ligase: VV93_v1c25050.
2. gamma-L-Glutamyl-L-cysteine => Glutathione. ATP + gamma-L-Glutamyl-L-cysteine + Glycine <=> ADP + Orthophosphate + Glutathione (R00497, EC 6.3.2.3). Catalysed by glutathione synthase: VV93_v1c25750, VV93_v1c30390.

## Reaction sequence 20 (genes listed for only part of it)
1. Malonyl-[acyl-carrier protein] => Malonyl-[acp] methyl ester. S-Adenosyl-L-methionine + Malonyl-[acyl-carrier protein] <=> S-Adenosyl-L-homocysteine + Malonyl-[acp] methyl ester (R09543, EC 2.1.1.197). Catalysed by malonyl-CoA O-methyltransferase: VV93_v1c12430.
2. Malonyl-[acp] methyl ester => 3-Ketoglutaryl-[acp] methyl ester. Malonyl-[acp] methyl ester + Malonyl-[acyl-carrier protein] <=> 3-Ketoglutaryl-[acp] methyl ester + CO2 + Acyl-carrier protein (R10115, EC 2.3.1.179, 2.3.1.41). Catalysed by 3-oxoacyl-[acyl-carrier-protein] synthase I: VV93_v1c09910, VV93_v1c21320; 3-oxoacyl-[acyl-carrier-protein] synthase II: VV93_v1c09880, VV93_v1c11940.
3. 3-Ketoglutaryl-[acp] methyl ester => 3-Hydroxyglutaryl-[acp] methyl ester. 3-Ketoglutaryl-[acp] methyl ester + NADPH + H+ <=> 3-Hydroxyglutaryl-[acp] methyl ester + NADP+ (R10116, EC 1.1.1.100). Catalysed by 3-oxoacyl-[acyl-carrier protein] reductase: fabG (VV93_v1c09890), fabG (VV93_v1c11920), fabG (VV93_v1c39790).
4. 3-Hydroxyglutaryl-[acp] methyl ester => Enoylglutaryl-[acp] methyl ester. 3-Hydroxyglutaryl-[acp] methyl ester <=> Enoylglutaryl-[acp] methyl ester + H2O (R10117, EC 4.2.1.59). Catalysed by 3-hydroxyacyl-[acyl-carrier-protein] dehydratase: fabZ (VV93_v1c22650).
5. Enoylglutaryl-[acp] methyl ester => Glutaryl-[acp] methyl ester. Reaction R10118. No gene is listed for this step.
6. Glutaryl-[acp] methyl ester => 3-Ketopimeloyl-[acp] methyl ester. Glutaryl-[acp] methyl ester + Malonyl-[acyl-carrier protein] <=> 3-Ketopimeloyl-[acp] methyl ester + CO2 + Acyl-carrier protein (R10119, EC 2.3.1.179, 2.3.1.41). Catalysed by 3-oxoacyl-[acyl-carrier-protein] synthase I: VV93_v1c09910, VV93_v1c21320; 3-oxoacyl-[acyl-carrier-protein] synthase II: VV93_v1c09880, VV93_v1c11940.
7. 3-Ketopimeloyl-[acp] methyl ester => 3-Hydroxypimeloyl-[acp] methyl ester. 3-Ketopimeloyl-[acp] methyl ester + NADPH + H+ <=> 3-Hydroxypimeloyl-[acp] methyl ester + NADP+ (R10120, EC 1.1.1.100). Catalysed by 3-oxoacyl-[acyl-carrier protein] reductase: fabG.
8. 3-Hydroxypimeloyl-[acp] methyl ester => Enoylpimeloyl-[acp] methyl ester. 3-Hydroxypimeloyl-[acp] methyl ester <=> Enoylpimeloyl-[acp] methyl ester + H2O (R10121, EC 4.2.1.59). Catalysed by 3-hydroxyacyl-[acyl-carrier-protein] dehydratase: fabZ.
9. Enoylpimeloyl-[acp] methyl ester => Pimeloyl-[acyl-carrier protein] methyl ester. Reaction R10122. No gene is listed for this step.
10. Pimeloyl-[acyl-carrier protein] methyl ester => Pimeloyl-[acyl-carrier protein]. Pimeloyl-[acyl-carrier protein] methyl ester + H2O <=> Pimeloyl-[acyl-carrier protein] + Methanol (R09725, EC 3.1.1.85). Catalysed by pimeloyl-[acyl-carrier protein] methyl ester esterase: VV93_v1c02110.

## Reaction sequence 21 (genes listed for only part of it)
1. L-Glutamyl-tRNA(Glu) => (S)-4-Amino-5-oxopentanoate. Reaction R04109 (hemA), as in step 2 of reaction sequence 1.
2. (S)-4-Amino-5-oxopentanoate => 5-Aminolevulinate. Reaction R02272 (VV93_v1c24430), as in step 3 of reaction sequence 1.
3. 5-Aminolevulinate => Porphobilinogen. Reaction R00036 (VV93_v1c01720), as in step 4 of reaction sequence 1.
4. Porphobilinogen => Hydroxymethylbilane. Reaction R00084 (hemC), as in step 5 of reaction sequence 1.
5. Hydroxymethylbilane => Uroporphyrinogen III. Reaction R03165 (hemD), as in step 6 of reaction sequence 1.
6. Uroporphyrinogen III => Precorrin 2. 2 S-Adenosyl-L-methionine + Uroporphyrinogen III <=> 2 S-Adenosyl-L-homocysteine + Precorrin 2 (R03194, EC 2.1.1.107). Catalysed by uroporphyrin-III C-methyltransferase: VV93_v1c03800, VV93_v1c38660, VV93_v1c38940; uroporphyrin-III C-methyltransferase: hemX (VV93_v1c00710).
7. Precorrin 2 => Sirohydrochlorin. Precorrin 2 + NAD+ <=> Sirohydrochlorin + NADH + H+ (R03947, EC 1.3.1.76). Catalysed by precorrin-2 dehydrogenase: VV93_v1c14630.
8. Sirohydrochlorin => Siroheme. Reaction R02864. No gene is listed for this step.

## Reaction sequence 22 (genes listed for only part of it)
1. L-Valine <=> 3-Methyl-2-oxobutanoic acid. L-Valine + 2-Oxoglutarate <=> 3-Methyl-2-oxobutanoic acid + L-Glutamate (R01214, EC 2.6.1.42). Catalysed by branched-chain amino acid aminotransferase: VV93_v1c29640.
2. 3-Methyl-2-oxobutanoic acid => 2-Dehydropantoate. 5,10-Methylenetetrahydrofolate + 3-Methyl-2-oxobutanoic acid + H2O <=> Tetrahydrofolate + 2-Dehydropantoate (R01226, EC 2.1.2.11). Catalysed by 3-methyl-2-oxobutanoate hydroxymethyltransferase: panB (VV93_v1c24750).
3. 2-Dehydropantoate => (R)-Pantoate. (R)-Pantoate + NADP+ <=> 2-Dehydropantoate + NADPH + H+ (R02472, EC 1.1.1.169). Catalysed by 2-dehydropantoate 2-reductase: VV93_v1c23180.
4. New starting compound: L-Aspartate => beta-Alanine. Reaction R00489. No gene is listed for this step.
5. (R)-Pantoate + beta-Alanine => Pantothenate. ATP + (R)-Pantoate + beta-Alanine <=> AMP + Diphosphate + Pantothenate (R02473, EC 6.3.2.1). Catalysed by pantoate--beta-alanine ligase: panC (VV93_v1c24760).

## Further reactions
Coproporphyrin III => Fe-coproporphyrin III. Fe-coproporphyrin III + 2 H+ <=> Coproporphyrin III + Fe2+ (R11329, EC 4.99.1.9). Catalysed by protoporphyrin/coproporphyrin ferrochelatase: hemH.
D-Fructose 6-phosphate => D-Mannose 6-phosphate. D-Mannose 6-phosphate <=> D-Fructose 6-phosphate (R00772, EC 5.3.1.8). Catalysed by mannose-6-phosphate isomerase: VV93_v1c31730, VV93_v1c40070.
D-Glucose 1-phosphate => UDP-glucose. UTP + D-Glucose 1-phosphate <=> Diphosphate + UDP-glucose (R00289, EC 2.7.7.9). Catalysed by UTP--glucose-1-phosphate uridylyltransferase: VV93_v1c26770.
UDP-glucose => UDP-glucuronate. UDP-glucose + H2O + 2 NAD+ <=> UDP-glucuronate + 2 NADH + 2 H+ (R00286, EC 1.1.1.22). Catalysed by UDPglucose 6-dehydrogenase: VV93_v1c03390.
Thiamin monophosphate => Thiamine. Thiamin monophosphate + H2O <=> Thiamine + Orthophosphate (R02135, EC 3.1.3.1). Catalysed by alkaline phosphatase: VV93_v1c21020.
8-Amino-7-(carboxyamino)nonanoate => Dethiobiotin. 8-Amino-7-(carboxyamino)nonanoate + ATP <=> Dethiobiotin + ADP + Orthophosphate (R12934, EC 6.3.3.3). Catalysed by dethiobiotin synthetase: bioD.
Chorismate => 4-Amino-4-deoxychorismate. Chorismate + L-Glutamine <=> 4-Amino-4-deoxychorismate + L-Glutamate (R01716, EC 2.6.1.85). Catalysed by para-aminobenzoate synthetase component II: VV93_v1c27830; para-aminobenzoate synthetase component I: VV93_v1c18440.
4-Amino-4-deoxychorismate => 4-Aminobenzoate. 4-Amino-4-deoxychorismate <=> 4-Aminobenzoate + Pyruvate (R05553, EC 4.1.3.38). Catalysed by 4-amino-4-deoxychorismate lyase: VV93_v1c11950.
Phylloquinone => Phylloquinol. Phylloquinone + NADH + H+ <=> Phylloquinol + NAD+ (R03816, EC 1.6.5.2). Catalysed by NAD(P)H dehydrogenase (quinone): VV93_v1c22350, VV93_v1c45190.
Heme => Heme O. Heme + H2O + trans,trans-Farnesyl diphosphate <=> Heme O + Diphosphate (R07411, EC 2.5.1.141). Catalysed by heme o synthase: VV93_v1c40470.
Heme O => Heme A. Heme O + H2O + 2 Acceptor <=> Heme A + 2 Reduced acceptor (R07412, EC 1.17.99.9). Catalysed by heme a synthase: VV93_v1c40480.
GTP => 7,8-Dihydroneopterin 3'-triphosphate. GTP + H2O <=> 7,8-Dihydroneopterin 3'-triphosphate + Formate (R00424, EC 3.5.4.16). Catalysed by GTP cyclohydrolase IA: folE.
7,8-Dihydroneopterin 3'-triphosphate => 6-Pyruvoyltetrahydropterin. 7,8-Dihydroneopterin 3'-triphosphate <=> 6-Pyruvoyltetrahydropterin + Triphosphate (R04286, EC 4.2.3.12). Catalysed by 6-pyruvoyltetrahydropterin/6-carboxytetrahydropterin synthase: VV93_v1c18520.
4-Methyl-5-(2-phosphooxyethyl)thiazole + 4-Amino-5-hydroxymethyl-2-methylpyrimidine diphosphate => Thiamin monophosphate. 4-Amino-5-hydroxymethyl-2-methylpyrimidine diphosphate + 4-Methyl-5-(2-phosphooxyethyl)thiazole <=> Diphosphate + Thiamin monophosphate (R03223, EC 2.5.1.3). Catalysed by thiamine-phosphate pyrophosphorylase: thiE.
Menaquinone => Menaquinol. Menaquinone + H+ + NADH <=> Menaquinol + NAD+ (R02964, EC 1.6.5.2). Catalysed by NAD(P)H dehydrogenase (quinone): VV93_v1c22350, VV93_v1c45190.
NAD+ => NADP+. ATP + NAD+ <=> ADP + NADP+ (R00104, EC 2.7.1.23). Catalysed by NAD+ kinase: ppnK (VV93_v1c07640).
Dihydrofolate <=> Folate. Dihydrofolate + NAD+ <=> Folate + NADH + H+ (R02235, EC 1.5.1.3). Catalysed by dihydrofolate reductase: VV93_v1c04420.
Folate => Tetrahydrofolate. Tetrahydrofolate + 2 NAD+ <=> Folate + 2 NADH + 2 H+ (R00937, EC 1.5.1.3). Catalysed by dihydrofolate reductase: VV93_v1c04420.
Tetrahydrofolate <=> THF-L-glutamate. ATP + Tetrahydrofolate + L-Glutamate <=> ADP + Orthophosphate + THF-L-glutamate (R00942, EC 6.3.2.17). Catalysed by dihydrofolate synthase / folylpolyglutamate synthase: VV93_v1c21260.
Folate => Tetrahydrofolate. Tetrahydrofolate + 2 NADP+ <=> Folate + 2 NADPH + 2 H+ (R00940, EC 1.5.1.3). Catalysed by dihydrofolate reductase: VV93_v1c04420.
Dihydrofolate <=> Folate. Dihydrofolate + NADP+ <=> Folate + NADPH + H+ (R02236, EC 1.5.1.3). Catalysed by dihydrofolate reductase: VV93_v1c04420.
4-Amino-5-hydroxymethyl-2-methylpyrimidine => 4-Amino-2-methyl-5-(phosphooxymethyl)pyrimidine. ATP + 4-Amino-5-hydroxymethyl-2-methylpyrimidine <=> ADP + 4-Amino-2-methyl-5-(phosphooxymethyl)pyrimidine (R03471, EC 2.7.1.49). Catalysed by hydroxymethylpyrimidine/phosphomethylpyrimidine kinase: VV93_v1c32540.
Enzyme N6-(dihydrolipoyl)lysine <=> Enzyme N6-(lipoyl)lysine. Enzyme N6-(dihydrolipoyl)lysine + NAD+ <=> Enzyme N6-(lipoyl)lysine + NADH + H+ (R07618, EC 1.8.1.4). Catalysed by dihydrolipoyl dehydrogenase: VV93_v1c24830.
Pyridoxal <=> Pyridoxal phosphate. ATP + Pyridoxal <=> ADP + Pyridoxal phosphate (R00174, EC 2.7.1.35). Catalysed by pyridoxine kinase: VV93_v1c30720.
L-Methionine => S-Adenosyl-L-methionine. Orthophosphate + Diphosphate + S-Adenosyl-L-methionine <=> ATP + L-Methionine + H2O (R00177, EC 2.5.1.6). Catalysed by S-adenosylmethionine synthetase: VV93_v1c25690.
Nicotinamide => Nicotinate. Nicotinamide + H2O <=> Nicotinate + Ammonia (R01268, EC 3.5.1.19). Catalysed by nicotinamidase/pyrazinamidase: pncA (VV93_v1c17270).
Nicotinate => Nicotinate D-ribonucleotide. Nicotinate D-ribonucleotide + Diphosphate + ADP + Orthophosphate <=> Nicotinate + 5-Phospho-alpha-D-ribose 1-diphosphate + ATP + H2O + H+ (R01724, EC 6.3.4.21). Catalysed by nicotinate phosphoribosyltransferase: pncB (VV93_v1c17290).
Cob(I)alamin => Cobamide coenzyme. ATP + Cob(I)alamin <=> Triphosphate + Cobamide coenzyme (R01492, EC 2.5.1.17). Catalysed by cob(I)alamin adenosyltransferase: VV93_v1c11810.
Pyridoxine <=> Pyridoxine phosphate. ATP + Pyridoxine <=> ADP + Pyridoxine phosphate (R01909, EC 2.7.1.35). Catalysed by pyridoxine kinase: VV93_v1c30720.
3-(4-Hydroxyphenyl)pyruvate => Homogentisate. 3-(4-Hydroxyphenyl)pyruvate + Oxygen <=> Homogentisate + CO2 (R02521, EC 1.13.11.27). Catalysed by 4-hydroxyphenylpyruvate dioxygenase: VV93_v1c14040.
L-Cysteine => [Enzyme]-S-sulfanylcysteine. [Enzyme]-cysteine + L-Cysteine <=> [Enzyme]-S-sulfanylcysteine + L-Alanine (R07460, EC 2.8.1.7). Catalysed by cysteine desulfurase: VV93_v1c07010.
7,8-Dihydrobiopterin => Tetrahydrobiopterin. Tetrahydrobiopterin + NADP+ <=> 7,8-Dihydrobiopterin + NADPH + H+ (R11765, EC 1.5.1.3). Catalysed by dihydrofolate reductase: VV93_v1c04420.
THF-polyglutamate <=> THF-polyglutamate. ATP + THF-polyglutamate(n) + L-Glutamate <=> ADP + Orthophosphate + THF-polyglutamate(n+1) (R04241, EC 6.3.2.17). Catalysed by dihydrofolate synthase / folylpolyglutamate synthase: VV93_v1c21260.

## Other genes on the map
VV93_v1c24100: lipid carrier protein [K24843]

Name of this pathway: Biosynthesis of cofactors - Vibrio vulnificus 93U204
KEGG pathway vvl01240

## Modules complete in this genome
Riboflavin biosynthesis, plants and bacteria, GTP => riboflavin/FMN/FAD (M00125)
Tetrahydrofolate biosynthesis, GTP => THF (M00126)
Thiamine biosynthesis, prokaryotes, AIR (+ DXP/tyrosine) => TMP/TPP (M00127)
Adenine ribonucleotide biosynthesis, IMP => ADP,ATP (M00049)
De novo pyrimidine biosynthesis, glutamine (+ PRPP) => UMP (M00051)
Pyrimidine ribonucleotide biosynthesis, UMP => UDP/UTP,CDP/CTP (M00052)
C1-unit interconversion, prokaryotes (M00140)
NAD biosynthesis, aspartate => quinolinate => NAD (M00115)
Menaquinone biosynthesis, chorismate (+ polyprenyl-PP) => menaquinol (M00116)
Ubiquinone biosynthesis, prokaryotes, chorismate (+ polyprenyl-PP) => ubiquinol (M00117)
Glutathione biosynthesis, glutamate => glutathione (M00118)
Coenzyme A biosynthesis, pantothenate => CoA (M00120)
Heme biosynthesis, plants and bacteria, glutamate => heme (M00121)
Cobalamin biosynthesis, cobyrinate a,c-diamide => cobalamin (M00122)
Biotin biosynthesis, pimeloyl-ACP/CoA => biotin (M00123)
Pyridoxal phosphate biosynthesis, erythrose-4P => pyridoxal-P (M00124)
Lipoic acid biosynthesis, plants and bacteria, octanoyl-ACP => dihydrolipoyl-E2/H (M00881)
Molybdenum cofactor biosynthesis, GTP => molybdenum cofactor (M00880)
Ubiquinone biosynthesis, O2-independent, prokaryotes, chorismate (+ polyprenyl-PP) => ubiquinol (M00989)
